One subsystem of The Consensus Genome-Scale Metabolic Model of Yeast (hongzhonglu/digital_cell_course), a genome-scale metabolic model of Saccharomyces cerevisiae S288C: 21 reactions and 26 genes.

reaction | equation | compartment | EC | gene rule | PMID
acetyl-CoA synthetase | acetate + ATP + CoA → acetyl-CoA + AMP + diphosphate | cytoplasm | 6.2.1.1 | ACS1 or ACS2 | 8910545
acetyl-CoA synthetase nuclear | acetate + ATP + CoA → acetyl-CoA + AMP + diphosphate | nucleus | 6.2.1.1 | ACS2 | 16857587
homocitrate synthase | 2-oxoglutarate + acetyl-CoA + H2O → CoA + H+ + homocitrate | nucleus | 2.3.3.14 | LYS21 or LYS20 | -
aldehyde dehydrogenase (acetylaldehyde, NADP) | acetaldehyde + H2O + NADP(+) → acetate + 2 H+ + NADPH | mitochondrion | 1.2.1.5 | ALD5 or ALD4 | 15256563
acetyl-CoA synthetase | acetate + ATP + CoA → acetyl-CoA + AMP + diphosphate | mitochondrion | 6.2.1.1 | ACS1 | -
acetyl-CoA hydrolase | acetyl-CoA + H2O → acetate + CoA + H+ | mitochondrion | 3.1.2.1 | ACH1 | -
succinyl-CoA:acetate CoA transferase | acetate + succinyl-CoA ⇌ acetyl-CoA + succinate | mitochondrion | 3.1.2.1 | ACH1 | 19298859
homocitrate synthase | 2-oxoglutarate + acetyl-CoA + H2O → CoA + H+ + homocitrate | mitochondrion | 2.3.3.14 | LYS21 or LYS20 | -
hydroxyacylglutathione hydrolase | (R)-S-lactoylglutathione + H2O → (R)-lactate + glutathione + H+ | mitochondrion | 3.1.2.6 | GLO4 | -
(R)-lactate:ferricytochrome-c 2-oxidoreductase | (R)-lactate + 2 ferricytochrome c → 2 ferrocytochrome c + pyruvate | mitochondrion | 1.1.2.4, 1.1.99.- | (DLD2 and CYC7) or (DLD2 and CYC1) | -
(R)-2-hydroxyglutarate:pyruvate oxidoreductase | pyruvate + 2-hydroxyglutarate → (R)-lactate + 2-oxoglutarate | mitochondrion | 1.1.99.40 | DLD2 or DLD3 | -
malic enzyme (NADP) | (S)-malate + NADP(+) → CO2 + NADPH + pyruvate | mitochondrion | 1.1.1.38 | MAE1 | 9603875, 15491864, 22851014
(R)-lactate:ferricytochrome-c 2-oxidoreductase | (R)-lactate [cytoplasm] + 2 ferricytochrome c [mitochondrion] → 2 ferrocytochrome c [mitochondrion] + pyruvate [cytoplasm] | several | 1.1.2.4, 1.1.99.- | (DLD1 and CYC7) or (DLD1 and CYC1) or (CYC7 and DLD3) or (DLD3 and CYC1) | -
pyruvate carboxylase | ATP + bicarbonate + pyruvate → ADP + H+ + oxaloacetate + phosphate | cytoplasm | 6.4.1.1 | PYC2 or PYC1 | -
oxaloacetate carboxy-lyase (pyruvate-forming) | H+ + oxaloacetate → CO2 + pyruvate | cytoplasm | 4.1.3.17, 4.1.1.3 | YER010C | -
(S)-lactate:ferricytochrome-c 2-oxidoreductase | (S)-lactate [cytoplasm] + 2 ferricytochrome c [mitochondrion] → 2 ferrocytochrome c [mitochondrion] + pyruvate [cytoplasm] | several | 1.1.2.3 | (CYC7 and CYB2) or (CYC1 and CYB2) | -
hydroxyacylglutathione hydrolase | (R)-S-lactoylglutathione + H2O → (R)-lactate + glutathione + H+ | cytoplasm | 3.1.2.6 | GLO2 | -
(R)-lactate hydro-lyase | (R)-lactate + H+ ⇌ H2O + methylglyoxal | cytoplasm | 4.2.1.130 | HSP31 or SNO4 or HSP33 or HSP32 | -
L-lactaldehyde:NADP+ 1-oxidoreductase | H+ + methylglyoxal + NADPH → (S)-lactaldehyde + NADP(+) | cytoplasm | 1.1.1.-, 1.1.1.21, 1.1.1.265, 1.1.1.283 | GRE3 or GRE2 | 12722185
lactaldehyde dehydrogenase | (S)-lactaldehyde + H2O + NAD → (S)-lactate + 2 H+ + NADH | cytoplasm | - | GRE2 | 3908097
lactoylglutathione lyase | glutathione + methylglyoxal → (R)-S-lactoylglutathione | cytoplasm | 4.4.1.5 | GLO1 | -

Genes: DLD1, CYC7, CYC1, DLD3, DLD2, CYB2, ACH1, ACS1, ACS2, ALD5, ALD4, LYS21, LYS20, GLO2, GLO4, GRE3, GRE2, GLO1, MAE1, PYC2, PYC1, YER010C, HSP31, SNO4, HSP33, HSP32

Subsystem: Pyruvate metabolism